UTP and CTP dephosphorylation II in an organism or community that the file does not name
Subsystem of MGYG000314960.gff (ParkinsonLab/ChickenGIT_modeling), a genome-scale metabolic model of an organism or community that the file does not name. It holds 3 reactions and 3 genes.

1. ATP phosphohydrolase (protein-secreting) (rxn00062_c0), EC 7.6.2.2, 3.6.3.44
   H2O + ATP -> Phosphate + H+ + ADP  (cytosol)
   Genes: MGYG000314960_43_3672_5198 or MGYG000314960_43_5683_7137
   KEGG R00086; MetaNetX MNXR96131

2. UTP:ammonia ligase(ADP-forming) (rxn00410_c0), EC 6.3.4.2
   ATP + NH3 + UTP -> Phosphate + 2 H+ + ADP + CTP  (cytosol)
   Genes: MGYG000314960_7_16417_14813
   KEGG R00571; MetaNetX MNXR96944

3. UTP:L-glutamine amido-ligase (ADP-forming) (rxn00412_c0), EC 6.3.4.2
   H2O + ATP + L-Glutamine + UTP -> Phosphate + 2 H+ + ADP + L-Glutamate + CTP  (cytosol)
   Genes: MGYG000314960_7_16417_14813
   KEGG R00573; MetaNetX MNXR96945

Genes: MGYG000314960_43_3672_5198, MGYG000314960_43_5683_7137, MGYG000314960_7_16417_14813